Transport in an organism or community that the file does not name
Subsystem of SRR9274822.asm1 (Gibbons-Lab/2021_microbiome_course_data), a genome-scale metabolic model of an organism or community that the file does not name. It holds 164 reactions and 107 genes.
The model file names no subsystems; reactions are grouped by the subsystem or pathway that their identifiers have in BiGG, VMH, KEGG or MetaCyc, so a group may be only a fragment of its pathway.

reaction | equation | compartment | EC | gene rule | PMID
2 Phosphoglycolate transport inout via proton symport | 2-Phosphoglycolate [extracellular space] + H+ [extracellular space] <-> 2-Phosphoglycolate [cytosol] + H+ [cytosol] | several | - | - | -
3 methylbutanoic acid transport H symport | 3 methylbutanoic acid [cytosol] + H+ [cytosol] <-> 3 methylbutanoic acid [extracellular space] + H+ [extracellular space] | several | - | - | -
MNXR68734 | 4-Hydroxy-benzyl alcohol [extracellular space] <-> 4-Hydroxy-benzyl alcohol [cytosol] | several | - | - | -
Trans-4-Hydroxy-L-proline transport (transport mechanism unknown - evidence from biolog data) | Trans 4 Hydroxy L proline [extracellular space] <-> Trans 4 Hydroxy L proline [cytosol] | several | - | - | -
Acetoacetate transport (transport mechanism unknown - evidence from biolog data) | Acetoacetate [extracellular space] <-> Acetoacetate [cytosol] | several | - | - | -
N-Acetyl-D-glucosamine transport via PEP:Pyr PTS | N-Acetyl-D-glucosamine [extracellular space] + Phosphoenolpyruvate [cytosol] -> N-Acetyl-D-glucosamine 6-phosphate [cytosol] + Pyruvate [cytosol] | several | - | k141_17_70 or k141_62_110 or (k141_17_70 and k141_62_110) | -
Galactose transport via PTS | D-Galactose [extracellular space] + Phosphoenolpyruvate [cytosol] <-> D-Galactose 6-phosphate [cytosol] + Pyruvate [cytosol] | several | - | k141_17_70 | -
L-alanine transport via ABC system | L-Alanine [extracellular space] + ATP [cytosol] + H2O [cytosol] -> ADP [cytosol] + L-Alanine [cytosol] + H+ [cytosol] + Phosphate [cytosol] | several | - | k141_43_34 or k141_61_123 or k141_61_177 or (k141_62_199 and k141_62_200 and k141_62_201 and k141_62_202) | -
ARBT6Pt | Arbutin 6-phosphate [extracellular space] <-> Arbutin 6-phosphate [cytosol] | several | - | - | -
Arbutin transport via PEPPyr PTS | Arbutin [extracellular space] + Phosphoenolpyruvate [cytosol] -> Arbutin 6-phosphate [cytosol] + Pyruvate [cytosol] | several | - | k141_17_70 or (k141_17_70 and k141_62_110) | -
L-arabinose transport via ABC system | L-Arabinose [extracellular space] + ATP [cytosol] + H2O [cytosol] -> ADP [cytosol] + L-Arabinose [cytosol] + H+ [cytosol] + Phosphate [cytosol] | several | 3.6.3.17 | k141_19_11 or (k141_43_41 and k141_43_46 and k141_44_46) | -
L-arabinose transport via proton symport | L-Arabinose [extracellular space] + H+ [extracellular space] -> L-Arabinose [cytosol] + H+ [cytosol] | several | - | k141_44_46 or k141_62_109 | -
L-ascorbate transport via PEP:Pyr PTS | L-Ascorbate [extracellular space] + Phosphoenolpyruvate [cytosol] -> L-ascorbate-6-phosphate [cytosol] + Pyruvate [cytosol] | several | - | k141_17_70 | -
Arsenite transport via diffusion (extracellular to cytoplasm) | Arsenite [cytosol] <-> Arsenite [extracellular space] | several | - | - | -
L-aspartate transport via ABC system | L-Aspartate [extracellular space] + ATP [cytosol] + H2O [cytosol] -> ADP [cytosol] + L-Aspartate [cytosol] + H+ [cytosol] + Phosphate [cytosol] | several | 3.6.3.21 | k141_43_34 or k141_61_123 or k141_61_177 or (k141_61_123 and k141_61_177) | -
Beta Alanine transport in via proton symport | Beta-Alanine [extracellular space] + H+ [extracellular space] -> Beta-Alanine [cytosol] + H+ [cytosol] | several | - | k141_63_24 | -
Biotin ABC transporter | ATP [cytosol] + Biotin [extracellular space] + H2O [cytosol] -> ADP [cytosol] + Biotin [cytosol] + H+ [cytosol] + Phosphate [cytosol] | several | - | k141_61_145 | -
Calcium efflux  via ABC system | ATP [cytosol] + Calcium [cytosol] + H2O [cytosol] -> ADP [cytosol] + Calcium [extracellular space] + H+ [cytosol] + Phosphate [cytosol] | several | 3.6.3.8 | k141_50_1 | -
Cadmium transport out via ABC system | ATP [cytosol] + Cadmium [cytosol] + H2O [cytosol] -> ADP [cytosol] + Cadmium [extracellular space] + H+ [cytosol] + Phosphate [cytosol] | several | 3.6.3.3, 3.6.3.46 | k141_22_4 | -
Cellobiose transport via ATP transporter | ATP [cytosol] + Cellobiose [extracellular space] + H2O [cytosol] -> ADP [cytosol] + Cellobiose [cytosol] + H+ [cytosol] + Phosphate [cytosol] | several | - | k141_13_5 and k141_30_70 and k141_56_114 | -
Choline transport via ABC system | ATP [cytosol] + Choline [extracellular space] + H2O [cytosol] -> ADP [cytosol] + Choline [cytosol] + H+ [cytosol] + Phosphate [cytosol] | several | - | k141_30_36 or k141_62_154 or (k141_1_16 and k141_44_69 and k141_63_6) | -
Choline sulfate transport in via ABC system | ATP [cytosol] + Choline sulfate [extracellular space] + H2O [cytosol] -> ADP [cytosol] + Choline sulfate [cytosol] + H+ [cytosol] + Phosphate [cytosol] | several | - | k141_62_154 | -
COAt | CoA [extracellular space] <-> CoA [cytosol] | several | - | - | -
L-carnitine transport via ABC system | ATP [cytosol] + L-Carnitine [extracellular space] + H2O [cytosol] -> ADP [cytosol] + L-Carnitine [cytosol] + H+ [cytosol] + Phosphate [cytosol] | several | - | k141_62_154 | -
L-cysteine transport via ABC system | ATP [cytosol] + L-Cysteine [extracellular space] + H2O [cytosol] -> ADP [cytosol] + L-Cysteine [cytosol] + H+ [cytosol] + Phosphate [cytosol] | several | 3.6.3.21 | k141_43_34 or k141_61_123 or k141_61_177 or (k141_61_177 and k141_61_179) | -
D-alanine transport via proton symport | D-Alanine [extracellular space] + H+ [extracellular space] -> D-Alanine [cytosol] + H+ [cytosol] | several | - | k141_44_12 or k141_44_16 | -
Dextrin transport in via proton symport | Dextrin [extracellular space] + H+ [extracellular space] -> Dextrin [cytosol] + H+ [cytosol] | several | - | - | -
Dipeptide transport via ABC system  ala asp | Ala L asp L [extracellular space] + ATP [cytosol] + H2O [cytosol] -> ADP [cytosol] + Ala L asp L [cytosol] + H+ [cytosol] + Phosphate [cytosol] | several | - | k141_56_116 and k141_56_117 and k141_56_154 | -
Dipeptide transport via ABC system  gly glu | ATP [cytosol] + Gly glu L [extracellular space] + H2O [cytosol] -> ADP [cytosol] + Gly glu L [cytosol] + H+ [cytosol] + Phosphate [cytosol] | several | - | k141_56_116 and k141_56_117 and k141_56_154 | -
Dipeptide transport via ABC system  met ala | ATP [cytosol] + H2O [cytosol] + Met L ala L C8H16N2O3S [extracellular space] -> ADP [cytosol] + H+ [cytosol] + Met L ala L C8H16N2O3S [cytosol] + Phosphate [cytosol] | several | - | k141_56_116 and k141_56_117 and k141_56_154 | -
Dipeptide transport via ABC system  gly asp | ATP [cytosol] + Gly asp L [extracellular space] + H2O [cytosol] -> ADP [cytosol] + Gly asp L [cytosol] + H+ [cytosol] + Phosphate [cytosol] | several | - | k141_56_116 and k141_56_117 and k141_56_154 | -
Dipeptide transport via ABC system  gly pro L | ATP [cytosol] + Gly pro L C7H12N2O3 [extracellular space] + H2O [cytosol] -> ADP [cytosol] + Gly pro L C7H12N2O3 [cytosol] + H+ [cytosol] + Phosphate [cytosol] | several | - | k141_56_116 and k141_56_117 and k141_56_154 | -
Dipeptide transport via ABC system  cgly | ATP [cytosol] + Cys Gly [extracellular space] + H2O [cytosol] -> ADP [cytosol] + Cys Gly [cytosol] + H+ [cytosol] + Phosphate [cytosol] | several | - | k141_56_116 and k141_56_117 and k141_56_154 | -
Dipeptide transport via ABC system  ala glu | Ala L glu L [extracellular space] + ATP [cytosol] + H2O [cytosol] -> ADP [cytosol] + Ala L glu L [cytosol] + H+ [cytosol] + Phosphate [cytosol] | several | - | k141_56_116 and k141_56_117 and k141_56_154 | -
Dipeptide transport via ABC system  gly asn | ATP [cytosol] + Gly asn L [extracellular space] + H2O [cytosol] -> ADP [cytosol] + Gly asn L [cytosol] + H+ [cytosol] + Phosphate [cytosol] | several | - | k141_56_116 and k141_56_117 and k141_56_154 | -
5-Deoxy-D-ribose transport by diffusion | 5'-deoxyribose [cytosol] -> 5'-deoxyribose [extracellular space] | several | - | - | -
D-serine transport via proton symport | H+ [extracellular space] + D-Serine [extracellular space] -> H+ [cytosol] + D-Serine [cytosol] | several | - | k141_44_12 or k141_44_16 | -
1-deoxy-d-xyluose transport | 1-deoxy-D-xylulose [extracellular space] <-> 1-deoxy-D-xylulose [periplasm] | several | - | - | -
Iron (II) transport via ABC system | ATP [cytosol] + Fe2+ [extracellular space] + H2O [cytosol] -> ADP [cytosol] + Fe2+ [cytosol] + H+ [cytosol] + Phosphate [cytosol] | several | - | k141_29_33 or k141_30_36 or k141_30_81 or k141_33_119 | -
Iron (III) transport via ABC system | ATP [cytosol] + Iron (Fe3+) [extracellular space] + H2O [cytosol] -> ADP [cytosol] + Iron (Fe3+) [cytosol] + H+ [cytosol] + Phosphate [cytosol] | several | 3.6.3.30 | k141_13_1 or k141_33_119 or k141_33_160 or k141_44_69 or k141_55_9 or k141_61_151 | -
Ferric iron uptake, plasma membrane | Iron (Fe3+) [extracellular space] <-> Iron (Fe3+) [cytosol] | several | - | k141_17_113 | -
Iron  III  dicitrate transport via ABC system | ATP [cytosol] + 2 Citrate [extracellular space] + Iron (Fe3+) [extracellular space] + H2O [cytosol] -> ADP [cytosol] + 2 Citrate [cytosol] + Iron (Fe3+) [cytosol] + H+ [cytosol] + Phosphate [cytosol] | several | - | k141_33_160 or k141_61_167 or k141_62_166 | -
D-fructose transport via PEP:Pyr PTS | D-Fructose [extracellular space] + Phosphoenolpyruvate [cytosol] -> D-Fructose 1-phosphate [cytosol] + Pyruvate [cytosol] | several | - | k141_17_70 | -
D-fructose transport in via proton symport (periplasm) | D-Fructose [periplasm] + H+ [periplasm] -> D-Fructose [cytosol] + H+ [cytosol] | several | - | k141_62_109 | -
Galactitol transport via PEP:Pyr PTS | Galactitol [extracellular space] + Phosphoenolpyruvate [cytosol] -> Galactitol 1-phosphate [cytosol] + Pyruvate [cytosol] | several | - | k141_17_70 | -
D-galactose transport via ABC system | ATP [cytosol] + D-Galactose [extracellular space] + H2O [cytosol] -> ADP [cytosol] + D-Galactose [cytosol] + H+ [cytosol] + Phosphate [cytosol] | several | 3.6.3.17 | k141_61_135 or k141_62_117 | -
D galactose transport in via proton symport | D-Galactose [extracellular space] + H+ [extracellular space] -> D-Galactose [cytosol] + H+ [cytosol] | several | - | k141_33_180 or k141_42_7 or k141_62_109 | -
D-glucosamine transport via PEP:Pyr PTS | D-Glucosamine [extracellular space] + Phosphoenolpyruvate [cytosol] -> D-Glucosamine 6-phosphate [cytosol] + Pyruvate [cytosol] | several | - | k141_17_70 or k141_62_110 | -
D-glucose transport via ABC system | ATP [cytosol] + D-Glucose [extracellular space] + H2O [cytosol] -> ADP [cytosol] + D-Glucose [cytosol] + H+ [cytosol] + Phosphate [cytosol] | several | 3.6.3.17 | k141_62_117 or (k141_17_83 and k141_44_47) or (k141_17_83 and k141_50_6) or (k141_19_11 and k141_44_47 and k141_50_6 and k141_62_184) | -
D-glucose transport via PEP:Pyr PTS | D-Glucose [extracellular space] + Phosphoenolpyruvate [cytosol] -> D-Glucose 6-phosphate [cytosol] + Pyruvate [cytosol] | several | - | k141_17_70 or k141_62_110 or (k141_17_70 and k141_62_110) | -
L-glutamine transport via ABC system | ATP [cytosol] + L-Glutamine [extracellular space] + H2O [cytosol] -> ADP [cytosol] + L-Glutamine [cytosol] + H+ [cytosol] + Phosphate [cytosol] | several | 3.6.3.21 | k141_33_20 or k141_43_34 or k141_61_123 or k141_61_177 or (k141_33_20 and k141_61_124) or (k141_43_33 and k141_61_123) or (k141_43_34 and k141_61_178) or (k141_61_123 and k141_61_124 and k141_61_125 and k141_61_177) or (k141_61_177 and k141_61_178 and k141_61_179 and k141_61_180) | -
Glucan transport via ATP transporter | ATP [cytosol] + Beta-1,3/1,4-glucan (Barley, n=6, Glc beta1->3,4 Glc) [extracellular space] + H2O [cytosol] -> ADP [cytosol] + Beta-1,3/1,4-glucan (Barley, n=6, Glc beta1->3,4 Glc) [cytosol] + H+ [cytosol] + Phosphate [cytosol] | several | - | - | -
Glucan transport via ATP transporter | ATP [cytosol] + Beta-1,3/1,4-glucan (Barley, n=4, Glc beta1->3,4 Glc) [extracellular space] + H2O [cytosol] -> ADP [cytosol] + Beta-1,3/1,4-glucan (Barley, n=4, Glc beta1->3,4 Glc) [cytosol] + H+ [cytosol] + Phosphate [cytosol] | several | - | - | -
L-glutamate transport via ABC system | ATP [cytosol] + L-Glutamate [extracellular space] + H2O [cytosol] -> ADP [cytosol] + L-Glutamate [cytosol] + H+ [cytosol] + Phosphate [cytosol] | several | 3.6.3.21 | k141_43_34 or k141_61_123 or k141_61_177 or (k141_43_33 and k141_61_123) or (k141_61_123 and k141_61_177) | -
Glycine betaine transport via ABC system | ATP [cytosol] + Glycine betaine [extracellular space] + H2O [cytosol] -> ADP [cytosol] + Glycine betaine [cytosol] + H+ [cytosol] + Phosphate [cytosol] | several | - | k141_30_36 or k141_62_154 or (k141_1_16 and k141_44_69 and k141_63_6) | -
Sn-Glycerol 3-phosphate transport via ABC system | ATP [cytosol] + Glycerol 3-phosphate [extracellular space] + H2O [cytosol] -> ADP [cytosol] + Glycerol 3-phosphate [cytosol] + H+ [cytosol] + Phosphate [cytosol] | several | 3.6.3.20 | (k141_44_2 and k141_44_47) or (k141_44_47 and k141_50_6 and k141_62_184) | -
Glycine transport via ABC system | ATP [cytosol] + Glycine [periplasm] + H2O [cytosol] -> ADP [cytosol] + Glycine [cytosol] + H+ [cytosol] + Phosphate [cytosol] | several | - | (k141_61_123 and k141_61_125 and k141_61_178) or (k141_62_199 and k141_62_200 and k141_62_201 and k141_62_202) | -
Glutathione transport | ATP [cytosol] + Reduced glutathione [extracellular space] + H2O [cytosol] -> ADP [cytosol] + Reduced glutathione [cytosol] + H+ [cytosol] + Phosphate [cytosol] | several | - | k141_56_154 or (k141_56_115 and k141_56_154) or (k141_56_116 and k141_56_154) or (k141_61_123 and k141_61_177) or (k141_61_177 and k141_61_179) or (k141_43_50 and k141_43_51 and k141_56_154) or (k141_56_115 and k141_56_116 and k141_56_154) | -
H2s transport (diffusion) | Hydrogen sulfide [cytosol] <-> Hydrogen sulfide [extracellular space] | several | - | none (spontaneous) | -
Hexanesulfonate transport via ABC system | ATP [cytosol] + H2O [cytosol] + Hexanesulfonate [extracellular space] -> ADP [cytosol] + H+ [cytosol] + Hexanesulfonate [cytosol] + Phosphate [cytosol] | several | - | k141_58_15 | -
L-histidine transport via ABC system | ATP [cytosol] + H2O [cytosol] + L-Histidine [extracellular space] -> ADP [cytosol] + H+ [cytosol] + L-Histidine [cytosol] + Phosphate [cytosol] | several | 3.6.3.21 | k141_43_34 or k141_61_123 or k141_61_177 | -
L histidine reversible transport via proton symport | H+ [extracellular space] + L-Histidine [extracellular space] -> H+ [cytosol] + L-Histidine [cytosol] | several | - | k141_63_24 | -
Hydroxymethl pyrimidine phosphate ABC transport | 4-Amino-5-hydroxymethyl-2-methylpyrimidine [extracellular space] + ATP [cytosol] + H2O [cytosol] -> 4-Amino-5-hydroxymethyl-2-methylpyrimidine [cytosol] + ADP [cytosol] + H+ [cytosol] + Phosphate [cytosol] | several | - | k141_33_87 | -
Indoleacetaldehyde transport  extracellular | Indole 3 acetaldehyde [cytosol] <-> Indole 3 acetaldehyde [extracellular space] | several | - | - | -
L-isoleucine transport via ABC system | ATP [cytosol] + H2O [cytosol] + L-Isoleucine [extracellular space] -> ADP [cytosol] + H+ [cytosol] + L-Isoleucine [cytosol] + Phosphate [cytosol] | several | - | k141_43_34 or k141_61_123 or k141_61_177 or (k141_62_199 and k141_62_200 and k141_62_201 and k141_62_202) | -
L isoleucine reversible transport via proton symport | H+ [extracellular space] + L-Isoleucine [extracellular space] -> H+ [cytosol] + L-Isoleucine [cytosol] | several | - | k141_47_48 or k141_62_146 or (k141_62_145 and k141_62_146) | -
Myo-Inositol transport (transport mechanism unknown - evidence from biolog data) | Myo-Inositol [extracellular space] <-> Myo-Inositol [cytosol] | several | - | - | -
Inositol transport in via ABC transport | ATP [cytosol] + H2O [cytosol] + Myo-Inositol [extracellular space] -> ADP [cytosol] + H+ [cytosol] + Myo-Inositol [cytosol] + Phosphate [cytosol] | several | - | k141_50_6 | -
Inositol transport in via proton symport | H+ [extracellular space] + Myo-Inositol [extracellular space] -> H+ [cytosol] + Myo-Inositol [cytosol] | several | - | k141_56_124 or k141_62_109 | -
Lactose transport via ABC system (import) | ATP [cytosol] + H2O [cytosol] + Lactose [extracellular space] -> ADP [cytosol] + H+ [cytosol] + Lactose [cytosol] + Phosphate [cytosol] | several | - | (k141_17_83 and k141_44_47) or (k141_43_41 and k141_44_2) | -
Cysteate transport via ABC system | L-Cysteate [extracellular space] + ATP [cytosol] + H2O [cytosol] -> L-Cysteate [cytosol] + ADP [cytosol] + H+ [cytosol] + Phosphate [cytosol] | several | - | k141_58_15 | -
L-leucine transport via ABC system | ATP [cytosol] + H2O [cytosol] + L-Leucine [extracellular space] -> ADP [cytosol] + H+ [cytosol] + L-Leucine [cytosol] + Phosphate [cytosol] | several | - | k141_43_34 or k141_61_123 or k141_61_177 or (k141_62_199 and k141_62_200 and k141_62_201 and k141_62_202) | -
L-leucine transport in via sodium symport | L-Leucine [periplasm] + Sodium [periplasm] <-> L-Leucine [cytosol] + Sodium [cytosol] | several | - | k141_47_48 | -
L leucine reversible transport via proton symport | H+ [extracellular space] + L-Leucine [extracellular space] -> H+ [cytosol] + L-Leucine [cytosol] | several | - | k141_33_4 or k141_47_48 or k141_62_146 or (k141_62_145 and k141_62_146) | -
Lipoate transport via proton symport | H+ [extracellular space] + Lipoate [extracellular space] -> H+ [cytosol] + Lipoate [cytosol] | several | - | k141_59_13 | -
Laminoribiose transport via ABC-transporter | ATP [cytosol] + H2O [cytosol] + Laminaribiose [extracellular space] -> ADP [cytosol] + H+ [cytosol] + Laminaribiose [cytosol] + Phosphate [cytosol] | several | - | k141_62_117 | -
MALTHPabc | ATP [cytosol] + H2O [cytosol] + Maltoheptaose [extracellular space] -> ADP [cytosol] + H+ [cytosol] + Maltoheptaose [cytosol] + Phosphate [cytosol] | several | - | k141_17_83 and k141_50_6 | -
Maltohexaose transport via ABC system | ATP [cytosol] + H2O [cytosol] + Maltohexaose [extracellular space] -> ADP [cytosol] + H+ [cytosol] + Maltohexaose [cytosol] + Phosphate [cytosol] | several | - | k141_43_46 and k141_44_46 and k141_44_47 and k141_50_6 | -
Maltotriose transport via ABC system | ATP [cytosol] + H2O [cytosol] + Maltotriose [extracellular space] -> ADP [cytosol] + H+ [cytosol] + Maltotriose [cytosol] + Phosphate [cytosol] | several | 3.6.3 | k141_44_47 or k141_62_117 or (k141_43_46 and k141_44_46 and k141_44_47 and k141_50_6) | -
Maltose transport via ABC system | ATP [cytosol] + H2O [cytosol] + Maltose [extracellular space] -> ADP [cytosol] + H+ [cytosol] + Maltose [cytosol] + Phosphate [cytosol] | several | 3.6.3.19 | k141_44_47 or k141_50_6 or k141_62_117 or (k141_17_83 and k141_44_47) or (k141_17_83 and k141_50_6) or (k141_34_13 and k141_62_184) or (k141_44_46 and k141_44_47) or (k141_43_46 and k141_44_46 and k141_44_47) or (k141_19_11 and k141_44_47 and k141_50_6 and k141_62_184) | -
Maltose transport via PEP:Pyr PTS | Maltose [extracellular space] + Phosphoenolpyruvate [cytosol] -> Maltose 6'-phosphate [cytosol] + Pyruvate [cytosol] | several | - | k141_17_70 or k141_62_110 | -
D-Malate transport (transport mechanism unknown - evidence from biolog data) | D-Malate [extracellular space] <-> D-Malate [cytosol] | several | - | - | -
Mannobiose transport via ABC transporter | ATP [cytosol] + H2O [cytosol] + Mannobiose (beta-1,4) [extracellular space] -> ADP [cytosol] + H+ [cytosol] + Mannobiose (beta-1,4) [cytosol] + Phosphate [cytosol] | several | - | k141_13_5 and k141_30_70 and k141_56_114 | -
Mannotriose transport via ABC transporter | ATP [cytosol] + H2O [cytosol] + Mannotriose (beta-1,4) [extracellular space] -> ADP [cytosol] + H+ [cytosol] + Mannotriose (beta-1,4) [cytosol] + Phosphate [cytosol] | several | - | k141_13_5 and k141_30_70 and k141_56_114 | -
D-mannose transport via PEP:Pyr PTS | D-Mannose [extracellular space] + Phosphoenolpyruvate [cytosol] -> D-Mannose 6-phosphate [cytosol] + Pyruvate [cytosol] | several | - | k141_17_70 | -
Melibiose transport via ABC system (import) | ATP [cytosol] + H2O [cytosol] + Melibiose [extracellular space] -> ADP [cytosol] + H+ [cytosol] + Melibiose [cytosol] + Phosphate [cytosol] | several | - | k141_62_117 | -
D-methionine transport via ABC system | ATP [cytosol] + H2O [cytosol] + D-Methionine [extracellular space] -> ADP [cytosol] + H+ [cytosol] + D-Methionine [cytosol] + Phosphate [cytosol] | several | - | k141_1_17 or (k141_1_16 and k141_1_17) or (k141_1_17 and k141_58_29) or (k141_1_16 and k141_1_17 and k141_1_18) or (k141_43_33 and k141_61_123 and k141_61_177) | -
L-Methionine S-oxide transport via ABC system | ATP [cytosol] + H2O [cytosol] + L-Methionine Sulfoxide [extracellular space] -> ADP [cytosol] + H+ [cytosol] + L-Methionine Sulfoxide [cytosol] + Phosphate [cytosol] | several | - | k141_1_16 or (k141_1_16 and k141_1_18) | -
L-Methionine R-oxide transport via ABC system | ATP [cytosol] + H2O [cytosol] + L-methionine-R-sulfoxide [extracellular space] -> ADP [cytosol] + H+ [cytosol] + L-methionine-R-sulfoxide [cytosol] + Phosphate [cytosol] | several | - | k141_1_16 or (k141_1_16 and k141_1_18) | -
L methionine R oxide transport via ABC system | ATP [cytosol] + H2O [cytosol] + L methionine R oxide [extracellular space] -> ADP [cytosol] + H+ [cytosol] + L methionine R oxide [cytosol] + Phosphate [cytosol] | several | - | k141_1_17 or (k141_43_33 and k141_61_123 and k141_61_177) | -
L methionine S oxide transport via ABC system | ATP [cytosol] + H2O [cytosol] + L Methionine S oxide [extracellular space] -> ADP [cytosol] + H+ [cytosol] + L Methionine S oxide [cytosol] + Phosphate [cytosol] | several | - | k141_1_17 or (k141_43_33 and k141_61_123 and k141_61_177) | -
L-methionine transport via ABC system | ATP [cytosol] + H2O [cytosol] + L-Methionine [extracellular space] -> ADP [cytosol] + H+ [cytosol] + L-Methionine [cytosol] + Phosphate [cytosol] | several | - | k141_1_16 or k141_1_17 or k141_43_34 or k141_61_123 or k141_61_177 or (k141_1_16 and k141_1_17) or (k141_1_16 and k141_1_17 and k141_1_18) or (k141_43_33 and k141_61_123 and k141_61_177) | -
D-Mannitol 1-phosphate transport (transport mechanism unknown - evidence from biolog data) | D-Mannitol 1-phosphate [extracellular space] <-> D-Mannitol 1-phosphate [cytosol] | several | - | - | -
Mannitol transport via PEP:Pyr PTS | D-Mannitol [extracellular space] + Phosphoenolpyruvate [cytosol] -> D-Mannitol 1-phosphate [cytosol] + Pyruvate [cytosol] | several | - | k141_17_70 | -
Methanesulfonate transport via ABC system | ATP [cytosol] + H2O [cytosol] + Methanesulfonate [extracellular space] -> ADP [cytosol] + H+ [cytosol] + Methanesulfonate [cytosol] + Phosphate [cytosol] | several | - | k141_58_15 | -
Nickel transport via ABC system | ATP [cytosol] + H2O [cytosol] + Nickel [extracellular space] -> ADP [cytosol] + H+ [cytosol] + Nickel [cytosol] + Phosphate [cytosol] | several | 3.6.3.24 | k141_1_17 or k141_56_156 or (k141_56_115 and k141_56_156) | -
OXAt_1 | Oxalate [extracellular space] <-> Oxalate [cytosol] | several | - | - | -
L phenylalanine reversible transport via proton symport | H+ [extracellular space] + L-Phenylalanine [extracellular space] -> H+ [cytosol] + L-Phenylalanine [cytosol] | several | - | k141_44_16 or (k141_44_12 and k141_62_38) | -
Phosphate transport via ABC system | ATP [cytosol] + H2O [cytosol] + Phosphate [extracellular space] -> ADP [cytosol] + H+ [cytosol] + 2 Phosphate [cytosol] | several | 3.6.3.27 | k141_58_28 or k141_58_29 or k141_58_30 or (k141_58_28 and k141_58_29) or (k141_58_28 and k141_58_30) or (k141_58_28 and k141_58_29 and k141_58_30) or (k141_58_28 and k141_58_29 and k141_58_31) or (k141_58_28 and k141_58_29 and k141_58_30 and k141_58_31) | -
Propanoyl phosphate transport (transport mechanism unknown - evidence from biolog data) | Propanoyl phosphate [extracellular space] <-> Propanoyl phosphate [cytosol] | several | - | - | -
Diphosphate transport in via ABC system | ATP [cytosol] + H2O [cytosol] + Diphosphate [extracellular space] -> ADP [cytosol] + H+ [cytosol] + Phosphate [cytosol] + Diphosphate [cytosol] | several | - | k141_58_28 | -
Diphosphate transporter, | H+ [extracellular space] + Diphosphate [extracellular space] -> H+ [cytosol] + Diphosphate [cytosol] | several | - | k141_30_31 | -
Tripeptide Opp3 transport | ATP [cytosol] + H2O [cytosol] + Proline-histidine-glutamine tripeptide [extracellular space] -> ADP [cytosol] + H+ [cytosol] + Phosphate [cytosol] + Proline-histidine-glutamine tripeptide [cytosol] | several | - | k141_56_114 and k141_56_116 and k141_56_154 | -
L-proline transport via ABC system | ATP [cytosol] + H2O [cytosol] + L-Proline [extracellular space] -> ADP [cytosol] + H+ [cytosol] + Phosphate [cytosol] + L-Proline [cytosol] | several | - | k141_30_36 or k141_43_34 or k141_61_123 or k141_61_177 | -
Putrescine transport via ABC system | ATP [cytosol] + H2O [cytosol] + Putrescine [extracellular space] -> ADP [cytosol] + H+ [cytosol] + Phosphate [cytosol] + Putrescine [cytosol] | several | 3.6.3.31 | k141_19_16 or k141_55_9 or (k141_17_82 and k141_55_9) | -
Agmatine/putrescine antiporter (periplasm) | Agmatine [periplasm] + Putrescine [cytosol] <-> Agmatine [cytosol] + Putrescine [periplasm] | several | - | k141_44_12 | -
Riboflavin transport in via proton symport | H+ [extracellular space] + Riboflavin C17H20N4O6 [extracellular space] -> H+ [cytosol] + Riboflavin C17H20N4O6 [cytosol] | several | - | k141_61_145 | -
L-Rhamnose transport (transport mechanism unknown - evidence from biolog data) | L-Rhamnose [extracellular space] <-> L-Rhamnose [cytosol] | several | - | - | -
L-rhamnose transport (ATP-dependent) | ATP [cytosol] + H2O [cytosol] + L-Rhamnose [extracellular space] -> ADP [cytosol] + H+ [cytosol] + Phosphate [cytosol] + L-Rhamnose [cytosol] | several | - | k141_56_114 and k141_56_154 and k141_56_157 | -
Tripeptide transport | ATP [cytosol] + H2O [cytosol] + Serine-glutamine-glycine tripeptide [extracellular space] -> ADP [cytosol] + H+ [cytosol] + Phosphate [cytosol] + Serine-glutamine-glycine tripeptide [cytosol] | several | - | k141_56_114 and k141_56_116 and k141_56_154 | -
L-serine transport via ABC system (periplasm) | ATP [cytosol] + H2O [cytosol] + L-Serine [periplasm] -> ADP [cytosol] + H+ [cytosol] + Phosphate [cytosol] + L-Serine [cytosol] | several | - | k141_62_199 and k141_62_200 and k141_62_201 and k141_62_202 | -
L serine reversible transport via proton symport | H+ [extracellular space] + L-Serine [extracellular space] -> H+ [cytosol] + L-Serine [cytosol] | several | - | k141_44_12 or k141_44_16 | -
SKMt2 | H+ [extracellular space] + Shikimate [extracellular space] -> H+ [cytosol] + Shikimate [cytosol] | several | - | k141_38_60 | -
Siderophore Mediated Iron Acquisition: Staphyloferrin A transport via ABC | ATP [cytosol] + H2O [cytosol] + Iron bound extracellular staphyloferrin B [extracellular space] -> ADP [cytosol] + Fe2+ [cytosol] + H+ [cytosol] + Phosphate [cytosol] + Staphyloferrin B [cytosol] | several | - | k141_30_36 | -
STFRNBt | Staphyloferrin B [cytosol] -> Staphyloferrin B [extracellular space] | several | - | - | -
Siderophore Mediated Iron Acquisition: Staphyloferrin B transport via ABC | ATP [cytosol] + H2O [cytosol] + Iron bound extracellular staphyloferrin A [extracellular space] -> ADP [cytosol] + Fe2+ [cytosol] + H+ [cytosol] + Phosphate [cytosol] + Staphyloferrin A [cytosol] | several | - | k141_30_36 | -
Siderophore Mediated Iron Acquisition: Staphyloferrin A export | ATP [cytosol] + H2O [cytosol] + Staphyloferrin A [cytosol] -> ADP [cytosol] + H+ [cytosol] + Phosphate [cytosol] + Staphyloferrin A [extracellular space] | several | - | k141_30_36 | -
Spermidine transport via ABC system | ATP [cytosol] + H2O [cytosol] + Spermidine [extracellular space] -> ADP [cytosol] + H+ [cytosol] + Phosphate [cytosol] + Spermidine [cytosol] | several | 3.6.3.31 | k141_17_82 or k141_19_16 or k141_55_9 | -
Sucrose ABC transporter (periplasm) | ATP [cytosol] + H2O [cytosol] + Sucrose [periplasm] -> ADP [cytosol] + H+ [cytosol] + Phosphate [cytosol] + Sucrose [cytosol] | several | - | k141_17_82 and k141_50_6 and k141_61_158 | -
Sucrose transport via PEP:Pyr PTS | Phosphoenolpyruvate [cytosol] + Sucrose [extracellular space] -> Pyruvate [cytosol] + Sucrose 6-phosphate [cytosol] | several | - | k141_17_70 or k141_62_110 or (k141_17_70 and k141_62_110) | -
Sulfate transport via ABC system | ATP [cytosol] + H2O [cytosol] + Sulfate [extracellular space] -> ADP [cytosol] + H+ [cytosol] + Phosphate [cytosol] + Sulfate [cytosol] | several | 3.6.3.25 | k141_33_20 or k141_55_9 or (k141_55_9 and k141_62_184) | -
Sulfur diffusion | Sulfur [extracellular space] <-> Sulfur [cytosol] | several | - | none (spontaneous) | -
Tartrate/succinate antiporter | Succinate [cytosol] + L-tartrate [extracellular space] <-> Succinate [extracellular space] + L-tartrate [cytosol] | several | - | - | -
Taurine transport via ABC system | ATP [cytosol] + H2O [cytosol] + Taurine [extracellular space] -> ADP [cytosol] + H+ [cytosol] + Phosphate [cytosol] + Taurine [cytosol] | several | 3.6.3.36 | k141_10_30 or k141_58_15 | -
Thiamine transport via ABC system | ATP [cytosol] + H2O [cytosol] + Thiamin [extracellular space] -> ADP [cytosol] + H+ [cytosol] + Phosphate [cytosol] + Thiamin [cytosol] | several | - | k141_33_87 | -
L threonine reversible transport via proton symport | H+ [extracellular space] + L-Threonine [extracellular space] -> H+ [cytosol] + L-Threonine [cytosol] | several | - | k141_44_16 | -
Trehalose  transport via ABC system | ATP [cytosol] + H2O [cytosol] + Trehalose [extracellular space] -> ADP [cytosol] + H+ [cytosol] + Phosphate [cytosol] + Trehalose [cytosol] | several | - | k141_44_47 or (k141_17_83 and k141_50_6) | -
Trehalose transport via PEP:Pyr PTS | Phosphoenolpyruvate [cytosol] + Trehalose [extracellular space] -> Pyruvate [cytosol] + Alpha,alpha'-Trehalose 6-phosphate [cytosol] | several | 2.7.1.69 | k141_17_70 | -
L tryptophan reversible transport via proton symport | H+ [extracellular space] + L-Tryptophan [extracellular space] -> H+ [cytosol] + L-Tryptophan [cytosol] | several | - | k141_44_12 or k141_44_16 | -
Thiosulfate transport via ABC system | ATP [cytosol] + H2O [cytosol] + Thiosulfate [extracellular space] -> ADP [cytosol] + H+ [cytosol] + Phosphate [cytosol] + Thiosulfate [cytosol] | several | 3.6.3.25 | k141_33_20 | -
L tyrosine reversible transport via proton symport | H+ [extracellular space] + L-Tyrosine [extracellular space] -> H+ [cytosol] + L-Tyrosine [cytosol] | several | - | k141_44_12 or k141_44_16 | -
Urate permease | H+ [extracellular space] + Urate [extracellular space] -> H+ [cytosol] + Urate [cytosol] | several | - | k141_30_46 | -
Uracil transport in via proton symport | H+ [extracellular space] + Uracil [extracellular space] -> H+ [cytosol] + Uracil [cytosol] | several | - | k141_30_25 | -
L-valine transport via ABC system | ATP [cytosol] + H2O [cytosol] + L-Valine [extracellular space] -> ADP [cytosol] + H+ [cytosol] + Phosphate [cytosol] + L-Valine [cytosol] | several | - | k141_43_34 or k141_61_123 or k141_61_177 or (k141_62_199 and k141_62_200 and k141_62_201 and k141_62_202) | -
L valine reversible transport via proton symport | H+ [extracellular space] + L-Valine [extracellular space] -> H+ [cytosol] + L-Valine [cytosol] | several | - | k141_33_4 or k141_47_48 or k141_62_146 or (k141_62_145 and k141_62_146) | -
Xanthine transport in via proton symport | H+ [extracellular space] + Xanthine [extracellular space] -> H+ [cytosol] + Xanthine [cytosol] | several | - | k141_30_46 | -
Xylotriose ABC transport | ATP [cytosol] + H2O [cytosol] + Xylotriose [extracellular space] -> ADP [cytosol] + H+ [cytosol] + Phosphate [cytosol] + Xylotriose [cytosol] | several | - | k141_30_51 | -
Oligo-xylan ABC transport | ATP [cytosol] + H2O [cytosol] + Xylan (4 backbone units, 1 glcur side chain) [extracellular space] -> ADP [cytosol] + H+ [cytosol] + Phosphate [cytosol] + Xylan (4 backbone units, 1 glcur side chain) [cytosol] | several | - | k141_30_51 or (k141_13_5 and k141_56_114 and k141_56_154) | -
Xylobiose ABC transport | ATP [cytosol] + H2O [cytosol] + Xylobiose [extracellular space] -> ADP [cytosol] + H+ [cytosol] + Phosphate [cytosol] + Xylobiose [cytosol] | several | - | k141_30_51 | -
D-xylose transport via ABC system | ATP [cytosol] + H2O [cytosol] + D-Xylose [extracellular space] -> ADP [cytosol] + H+ [cytosol] + Phosphate [cytosol] + D-Xylose [cytosol] | several | - | k141_30_51 or (k141_61_136 and k141_62_172) or (k141_13_5 and k141_56_114 and k141_56_154) | -
D-xylose transport in via proton symport | H+ [extracellular space] + D-Xylose [extracellular space] -> H+ [cytosol] + D-Xylose [cytosol] | several | - | k141_44_46 or k141_62_109 | -
Facilitated diffusion | Folate [extracellular space] -> Folate [cytosol] | several | - | k141_61_145 | -
Acetoin transport via ABC system | R Acetoin [extracellular space] + ATP [cytosol] + H2O [cytosol] -> R Acetoin [cytosol] + ADP [cytosol] + H+ [cytosol] + Phosphate [cytosol] | several | - | k141_20_9 or (k141_33_119 and k141_33_20 and k141_33_22) | -
Acetoin efflux  via ABC system | R Acetoin [cytosol] + ATP [cytosol] + H2O [cytosol] -> R Acetoin [extracellular space] + ADP [cytosol] + H+ [cytosol] + Phosphate [cytosol] | several | - | k141_33_119 and k141_33_20 and k141_33_22 | -
Cadminum transport out via antiport | Cadmium [cytosol] + H+ [extracellular space] + Potassium [extracellular space] -> Cadmium [extracellular space] + H+ [cytosol] + Potassium [cytosol] | several | - | k141_42_28 | -
Potassium transport via uniport (facilitated diffusion) | Potassium [extracellular space] <-> Potassium [cytosol] | several | - | k141_9_53 | -
Ammonium transport out via K+ antiport | Potassium [cytosol] + Ammonium [extracellular space] -> Potassium [extracellular space] + Ammonium [cytosol] | several | - | k141_17_94 | -
Potassium ABC transporter | ATP [cytosol] + H2O [cytosol] + Potassium [extracellular space] -> ADP [cytosol] + H+ [cytosol] + Potassium [cytosol] + Phosphate [cytosol] | several | 3.6.3.10, 3.6.3.12 | k141_29_49 or k141_29_50 or (k141_29_49 and k141_29_50) or (k141_29_48 and k141_29_49 and k141_29_50) | -
Zinc transport out via antiport | H+ [extracellular space] + Potassium [extracellular space] + Zinc [cytosol] -> H+ [cytosol] + Potassium [cytosol] + Zinc [extracellular space] | several | - | k141_42_28 | -
Zinc transport via ABC system | ATP [cytosol] + H2O [cytosol] + Zinc [extracellular space] -> ADP [cytosol] + H+ [cytosol] + Phosphate [cytosol] + Zinc [cytosol] | several | 3.6.3.5 | k141_10_30 or k141_13_1 or k141_17_68 or k141_33_119 or k141_33_159 | -
Cobalt (Co+2) transport via diffusion (extracellular to cytoplasm) | Co2+ [cytosol] <-> Co2+ [extracellular space] | several | - | k141_56_53 | -
Cobalt transport via ABC system | ATP [cytosol] + Co2+ [extracellular space] + H2O [cytosol] -> ADP [cytosol] + Co2+ [cytosol] + H+ [cytosol] + Phosphate [cytosol] | several | - | k141_10_34 or k141_33_87 or k141_61_145 | -
Copper transport via ABC system | ATP [cytosol] + Copper [extracellular space] + H2O [cytosol] -> ADP [cytosol] + Copper [cytosol] + H+ [cytosol] + Phosphate [cytosol] | several | 3.6.3.4 | k141_17_68 | -
Copper export via ATPase | ATP [cytosol] + Copper [cytosol] + H2O [cytosol] -> ADP [cytosol] + Copper [extracellular space] + H+ [cytosol] + Phosphate [cytosol] | several | 3.6.3.4 | k141_17_68 | -
Magnesium transport via ABC system | ATP [cytosol] + H2O [cytosol] + Magnesium [extracellular space] -> ADP [cytosol] + H+ [cytosol] + Magnesium [cytosol] + Phosphate [cytosol] | several | 3.6.3.2 | k141_56_53 | -
Magnesium transport in/out via permease (no H+) | Magnesium [cytosol] <-> Magnesium [extracellular space] | several | - | k141_56_53 or k141_61_44 | -
Manganese transport via ABC system | ATP [cytosol] + H2O [cytosol] + Manganese [extracellular space] -> ADP [cytosol] + H+ [cytosol] + Manganese [cytosol] + Phosphate [cytosol] | several | 3.6.3.35 | k141_33_119 or k141_33_159 or k141_47_60 | -
T0034b | ATP [cytosol] + H2O [cytosol] + Manganese [cytosol] -> ADP [cytosol] + H+ [cytosol] + Manganese [extracellular space] + Phosphate [cytosol] | several | 3.6.3.35 | k141_33_159 | -
Manganese transport in via proton symport | H+ [extracellular space] + Manganese [extracellular space] -> H+ [cytosol] + Manganese [cytosol] | several | - | k141_19_2 | -
Mn2t | 2 H+ [extracellular space] + Manganese [cytosol] -> 2 H+ [cytosol] + Manganese [extracellular space] | several | - | k141_19_2 | -
Molybdate transport via ABC system | ATP [cytosol] + H2O [cytosol] + Molybdate [extracellular space] -> ADP [cytosol] + H+ [cytosol] + Molybdate [cytosol] + Phosphate [cytosol] | several | 3.6.3.29 | k141_61_151 | -
T06232b | ATP [cytosol] + H2O [cytosol] + Molybdate [cytosol] -> ADP [cytosol] + H+ [cytosol] + Molybdate [extracellular space] + Phosphate [cytosol] | several | 3.6.3.29 | k141_61_151 | -
D-ribose transport via ABC system | ATP [cytosol] + H2O [cytosol] + D-Ribose [extracellular space] -> ADP [cytosol] + H+ [cytosol] + Phosphate [cytosol] + D-Ribose [cytosol] | several | 3.6.3.17 | (k141_17_83 and k141_44_47) or (k141_17_83 and k141_50_6) or (k141_61_137 and k141_62_171) or (k141_61_138 and k141_62_171) or (k141_61_135 and k141_61_136 and k141_61_138) or (k141_61_135 and k141_61_137 and k141_62_171) or (k141_61_135 and k141_61_138 and k141_62_171) or (k141_19_11 and k141_44_47 and k141_50_6 and k141_62_184) | -
D ribose transport out via ABC system | ATP [cytosol] + H2O [cytosol] + D-Ribose [cytosol] -> ADP [cytosol] + H+ [cytosol] + Phosphate [cytosol] + D-Ribose [extracellular space] | several | - | k141_61_135 and k141_61_138 and k141_62_171 | -